One subsystem of Model Exported from COBRA Toolbox (emilpaulitz/PCM), a genome-scale metabolic model of an organism or community that the file does not name: 14 reactions and 4 genes.

reaction | equation | compartment | EC | gene rule | PMID
R08990 | 5-Deoxystrigol => Strigol | chloroplast | - | At1g03055 | -
(reversible) | Strigol => 5-Deoxystrigol | chloroplast | - | At1g03055 | -
(reversible) | 5-Deoxystrigol => (11R)-Carlactonoic acid | chloroplast | 5.2.1.14 | At1g03055 | -
(reversible) | (11R)-Carlactonoic acid => Carlactone | chloroplast | - | At2g26170 | -
9-cis-10'-apo-beta-carotenal:O2 oxidoreductase (14,15-cleaving, carlactone-forming) (reversible) | Carlactone + (2E,4E,6E)-7-Hydroxy-4-methylhepta-2,4,6-trienal => 2 O2, oxygen + 9-cis-10'-Apo-beta-carotenal | chloroplast | - | At4g32810 | -
9-cis-beta-carotene:O2 oxidoreductase (9',10'-cleaving) | O2, oxygen + 9-cis-beta-Carotene => beta-Ionone + 9-cis-10'-Apo-beta-carotenal | chloroplast | - | At2g44990 | -
9-cis-beta-carotene:O2 oxidoreductase (9',10'-cleaving) (reversible) | beta-Ionone + 9-cis-10'-Apo-beta-carotenal => O2, oxygen + 9-cis-beta-Carotene | chloroplast | - | At2g44990 | -
9-cis-10'-apo-beta-carotenal:O2 oxidoreductase (14,15-cleaving, carlactone-forming) | 2 O2, oxygen + 9-cis-10'-Apo-beta-carotenal => Carlactone + (2E,4E,6E)-7-Hydroxy-4-methylhepta-2,4,6-trienal | chloroplast | - | At4g32810 | -
R13560 | Carlactone => (11R)-Carlactonoic acid | chloroplast | - | At2g26170 | -
R13563 | (11R)-Carlactonoic acid => 5-Deoxystrigol | chloroplast | 5.2.1.14 | At1g03055 | -
beta-carotene 9-cis-all-trans isomerase (reversible) | 9-cis-beta-Carotene => beta-Carotene | chloroplast | - | At1g03055 | -
beta-carotene 9-cis-all-trans isomerase | beta-Carotene => 9-cis-beta-Carotene | chloroplast | - | At1g03055 | -
Strigol transporter | Strigol [chloroplast] => Strigol [cytosol] | several | - | - | -
Boundary reactions, chloroplast, leaves the system: (2E,4E,6E)-7-Hydroxy-4-methylhepta-2,4,6-trienal.

Subsystem: Strigol biosynthesis